One subsystem of AGORA2 Escherichia coli 2720900, a genome-scale metabolic model of Escherichia coli 2720900, version 2.01: 12 reactions and 17 genes.

1. Alanine Racemase, EC 5.1.1.1
   L-alanine <-> D-alanine  (cytosol)
   Genes: 1116120.3.1514.peg or 1116120.3.4746.peg

2. D-alanine--D-alanine ligase (EC 6.3.2.4)
   2 D-alanine + ATP -> ADP + D-Alanyl-D-alanine + H+ + phosphate  (cytosol)

3. D-Amino acid dehydrogenase, EC 1.4.99.1
   D-alanine + FAD + H2O -> FADH2 + Ammonium + Pyruvate  (cytosol)
   Genes: EC2720900_RS17985 or WP_001266908.1

4. N-Acetyl-L-Aspartate Amidohydrolase, EC 3.5.1.15
   N-acetyl-L-aspartate(2-) + H2O -> Acetate + L-aspartate  (cytosol)
   Genes: EC2720900_RS14900

5. Argininosuccinate Synthase, EC 6.3.4.5
   L-aspartate + ATP + L-citrulline -> AMP + N(omega)-(L-Arginino)succinate + H+ + Diphosphate  (cytosol)
   Genes: 1116120.3.3773_23.peg

6. Argininosuccinate Lyase, EC 4.3.2.1
   N(omega)-(L-Arginino)succinate <-> L-arginine + Fumarate  (cytosol)
   Genes: 1116120.3.1476_25.peg or 1116120.3.4648_26.peg

7. Asparagine Synthase (Glutamine-Hydrolysing), EC 6.3.5.4
   L-aspartate + ATP + L-glutamine + H2O -> AMP + L-asparagine + L-glutamate + H+ + Diphosphate  (cytosol)
   Genes: 1116120.3.927_11.peg

8. L Aspartate ammonia ligase ADP forming
   L-aspartate + ATP + Ammonium <-> ADP + L-asparagine + H+ + phosphate  (cytosol)
   Genes: EC2720900_RS08520

9. L-Asparagine Amidohydrolase / Cyanoamino Acid Metabolism / Nitrogen Metabolism Ec:3.5.1.1 Ec:3.5.1.38
   L-asparagine + H2O -> L-aspartate + Ammonium  (cytosol)
   Genes: 1116120.3.2212_16.peg or 1116120.3.3502_15.peg

10. asparagine synthetase, EC 6.3.1.1
   L-aspartate + ATP + Ammonium -> AMP + L-asparagine + H+ + Diphosphate  (cytosol)
   Genes: 1116120.3.4259.peg

11. L-aspartase, EC 4.3.1.1
   L-aspartate -> Fumarate + Ammonium  (cytosol)
   Genes: EC2720900_RS02440 or WP_000069437.1

12. Aspartate Transaminase, EC 2.6.1.1
   2-Oxoglutarate + L-aspartate <-> L-glutamate + Oxaloacetate  (cytosol)
   Genes: 1116120.3.1270.peg or 1116120.3.66.peg

Genes: 1116120.3.1514.peg, 1116120.3.4746.peg, 1116120.3.1476_25.peg, 1116120.3.4648_26.peg, 1116120.3.3773_23.peg, 1116120.3.927_11.peg, 1116120.3.4259.peg, EC2720900_RS08520, EC2720900_RS02440, WP_000069437.1, 1116120.3.1270.peg, 1116120.3.66.peg, EC2720900_RS17985, WP_001266908.1, EC2720900_RS14900, 1116120.3.2212_16.peg, 1116120.3.3502_15.peg

Subsystem: Alanine and aspartate metabolism